One subsystem of SRR9219960.asm1 (Gibbons-Lab/2021_microbiome_course_data), a genome-scale metabolic model of an organism or community that the file does not name: 13 reactions and 13 genes.
The model file names no subsystems; reactions are grouped by the subsystem or pathway that their identifiers have in BiGG, VMH, KEGG or MetaCyc, so a group may be only a fragment of its pathway.

1. 6-phospho-beta-galactosidase
   H2O + Lactose-6-phosphate <-> D-Galactose 6-phosphate + Beta-D-Glucose  (cytosol)
   Genes: k141_37_33

2. ATP D-glucose 6-phosphotransferase
   ATP + Beta-D-Glucose -> ADP + Beta D glucose 6 phosphate + H+  (cytosol)
   Genes: k141_109_2

3. Alpha-D-Glucose 1-epimerase
   D-Glucose <-> Beta-D-Glucose  (cytosol)
   Genes: k141_98_26

4. Arbutin 6-phosphate glucohydrolase
   Arbutin 6-phosphate + H2O -> Beta D glucose 6 phosphate + Hydroquinone  (cytosol)
   Genes: k141_37_15

5. Acetolactate decarboxylase, EC 4.1.1.5
   (S)-2-Acetolactate + H+ -> R Acetoin + CO2  (cytosol)
   Genes: k141_7_9

6. N-acetyl-D-mannosamine kinase
   N-Acetyl-D-mannosamine + ATP -> N-Acetyl-D-mannosamine 6-phosphate + ADP + H+  (cytosol)
   Genes: k141_68_32

7. Gluconokinase
   ATP + D-Gluconate -> 6-Phospho-D-gluconate + ADP + H+  (cytosol)
   Genes: k141_42_11

8. Hexokinase (D-glucose:ATP)
   ATP + D-Glucose -> ADP + D-Glucose 6-phosphate + H+  (cytosol)
   Genes: k141_109_2

9. Hexokinase (D-fructose:ATP)
   ATP + D-Fructose -> ADP + D-Fructose 6-phosphate + H+  (cytosol)
   Genes: k141_18_17

10. NAD synthase (nh3)
   ATP + Deamino-NAD+ + Ammonium -> AMP + NAD+ + Diphosphate + H+  (cytosol)
   Genes: k141_41_10

11. Phosphoglycolate phosphatase
   2-Phosphoglycolate + H2O -> Glycolate + Phosphate  (cytosol)
   Genes: k141_156_47 or k141_94_7

12. Ribokinase reversible
   ATP + D-Ribose -> ADP + Alpha-D-Ribose 5-phosphate + H+  (cytosol)
   Genes: k141_18_17

13. Tagatose-6-phosphate kinase
   ATP + D-Tagatose 6-phosphate -> ADP + D-Tagatose 1,6-biphosphate + H+  (cytosol)
   Genes: k141_10_20 and k141_10_21

Genes: k141_37_33, k141_37_15, k141_7_9, k141_68_32, k141_109_2, k141_98_26, k141_42_11, k141_18_17, k141_41_10, k141_156_47, k141_94_7, k141_10_20, k141_10_21

Subsystem: Carbohydrate Metabolism